A KEGG organism pathway
Organism: Stenotrophomonas maltophilia JV3 (Prokaryotes > Bacteria > other Gammaproteobacteria > Stenotrophomonas)
The steps and any description are KEGG's general ones. This genome's genes are matched to them by orthology.

Reaction sequence 1 (genes listed for only part of it):
(1) L-Glutamate => 4-Aminobutanoate. Reaction R00261. No gene is listed for this step.
(2) 4-Aminobutanoate <=> Succinate semialdehyde. 4-Aminobutanoate + 2-Oxoglutarate <=> Succinate semialdehyde + L-Glutamate (R01648, EC 2.6.1.19). Catalysed by 4-aminobutyrate aminotransferase / (S)-3-amino-2-methylpropionate transaminase / 5-aminovalerate transaminase: BurJV3_1171.
(3) Succinate semialdehyde => Succinate. Succinate semialdehyde + NAD+ + H2O <=> Succinate + NADH + H+ (R00713, EC 1.2.1.16, 1.2.1.24). Catalysed by succinate-semialdehyde dehydrogenase / glutarate-semialdehyde dehydrogenase: BurJV3_1336; succinate-semialdehyde dehydrogenase: BurJV3_1882. Alternatively: Succinate semialdehyde + NADP+ + H2O <=> Succinate + NADPH + H+ (R00714, EC 1.2.1.16, 1.2.1.79). Catalysed by succinate-semialdehyde dehydrogenase / glutarate-semialdehyde dehydrogenase: BurJV3_1336; succinate-semialdehyde dehydrogenase: BurJV3_1882.

Further reactions:
L-Glutamate <=> Ammonia + 2-Oxoglutarate. L-Glutamate + NAD+ + H2O <=> 2-Oxoglutarate + Ammonia + NADH + H+ (R00243, EC 1.4.1.2). Catalysed by glutamate dehydrogenase: BurJV3_2618.
L-Glutamate <=> Ammonia + 2-Oxoglutarate. L-Glutamate + NADP+ + H2O <=> 2-Oxoglutarate + Ammonia + NADPH + H+ (R00248, EC 1.4.1.13). Catalysed by glutamate synthase (NADPH) large chain: BurJV3_0063; glutamate synthase (NADPH) small chain: BurJV3_0062.
L-Glutamine + 2-Oxoglutarate => L-Glutamate. 2 L-Glutamate + NADP+ <=> L-Glutamine + 2-Oxoglutarate + NADPH + H+ (R00114, EC 1.4.1.13). Catalysed by glutamate synthase (NADPH) large chain: BurJV3_0063; glutamate synthase (NADPH) small chain: BurJV3_0062.
L-Glutamate => L-Glutamine. ATP + L-Glutamate + Ammonia <=> ADP + Orthophosphate + L-Glutamine (R00253, EC 6.3.1.2). Catalysed by glutamine synthetase: BurJV3_0104, BurJV3_1331.
L-Glutamine => Ammonia + L-Glutamate. L-Glutamine + H2O <=> L-Glutamate + Ammonia (R00256, EC 6.3.5.5). Catalysed by carbamoyl-phosphate synthase large subunit: BurJV3_1871; carbamoyl-phosphate synthase small subunit: BurJV3_1870.
L-Glutamine => Carbamoyl phosphate. 2 ATP + L-Glutamine + HCO3- + H2O <=> 2 ADP + Orthophosphate + L-Glutamate + Carbamoyl phosphate (R00575, EC 6.3.5.5). Catalysed by carbamoyl-phosphate synthase large subunit: BurJV3_1871; carbamoyl-phosphate synthase small subunit: BurJV3_1870.
2-Oxoglutaramate => 2-Oxoglutarate. 2-Oxoglutaramate + H2O <=> 2-Oxoglutarate + Ammonia (R00269, EC 3.5.1.3). Catalysed by omega-amidase: BurJV3_2713.
L-Glutamine => D-Glucosamine 6-phosphate. L-Glutamine + D-Fructose 6-phosphate <=> L-Glutamate + D-Glucosamine 6-phosphate (R00768, EC 2.6.1.16). Catalysed by glutamine---fructose-6-phosphate transaminase (isomerizing): BurJV3_3465, BurJV3_3539.
L-Glutamine => 5-Phosphoribosylamine. 5-Phosphoribosylamine + Diphosphate + L-Glutamate <=> L-Glutamine + 5-Phospho-alpha-D-ribose 1-diphosphate + H2O (R01072, EC 2.4.2.14). Catalysed by amidophosphoribosyltransferase: BurJV3_0818.
(S)-1-Pyrroline-5-carboxylate <=> L-Glutamate. (S)-1-Pyrroline-5-carboxylate + NAD+ + 2 H2O <=> L-Glutamate + NADH + H+ (R00707, EC 1.2.1.88). Catalysed by RHH-type transcriptional regulator, proline utilization regulon repressor / proline dehydrogenase / delta 1-pyrroline-5-carboxylate dehydrogenase: BurJV3_0337.
(S)-1-Pyrroline-5-carboxylate <=> L-Glutamate. (S)-1-Pyrroline-5-carboxylate + NADP+ + 2 H2O <=> L-Glutamate + NADPH + H+ (R00708, EC 1.2.1.88). Catalysed by RHH-type transcriptional regulator, proline utilization regulon repressor / proline dehydrogenase / delta 1-pyrroline-5-carboxylate dehydrogenase: BurJV3_0337.
L-Alanine <=> Pyruvate. L-Alanine + 2-Oxoglutarate <=> Pyruvate + L-Glutamate (R00258, EC 2.6.1.2). Catalysed by alanine-synthesizing transaminase: BurJV3_3403.
2-Oxosuccinamate => Oxaloacetate. 2-Oxosuccinamate + H2O <=> Oxaloacetate + Ammonia (R00348, EC 3.5.1.3). Catalysed by omega-amidase: BurJV3_2713.
L-Asparagine => L-Aspartate. L-Asparagine + H2O <=> L-Aspartate + Ammonia (R00485, EC 3.5.1.1). Catalysed by L-asparaginase: BurJV3_0724; L-asparaginase / beta-aspartyl-peptidase: BurJV3_0747.
L-Aspartate <=> L-Asparagine. ATP + L-Aspartate + L-Glutamine + H2O <=> AMP + Diphosphate + L-Asparagine + L-Glutamate (R00578, EC 6.3.5.4). Catalysed by asparagine synthase (glutamine-hydrolysing): BurJV3_0493, BurJV3_1271, BurJV3_2656.
L-Aspartate => N6-(1,2-Dicarboxyethyl)-AMP. GTP + IMP + L-Aspartate <=> GDP + Orthophosphate + N6-(1,2-Dicarboxyethyl)-AMP (R01135, EC 6.3.4.4). Catalysed by adenylosuccinate synthase: BurJV3_3041.
N6-(1,2-Dicarboxyethyl)-AMP => Fumarate. N6-(1,2-Dicarboxyethyl)-AMP <=> Fumarate + AMP (R01083, EC 4.3.2.2). Catalysed by adenylosuccinate lyase: BurJV3_2642.
L-Aspartate => N-Carbamoyl-L-aspartate. Carbamoyl phosphate + L-Aspartate <=> Orthophosphate + N-Carbamoyl-L-aspartate (R01397, EC 2.1.3.2). Catalysed by aspartate carbamoyltransferase catalytic subunit: BurJV3_0938.
L-Aspartate => N-(L-Arginino)succinate. ATP + L-Citrulline + L-Aspartate <=> AMP + Diphosphate + N-(L-Arginino)succinate (R01954, EC 6.3.4.5). Catalysed by argininosuccinate synthase: BurJV3_2744.
N-(L-Arginino)succinate => Fumarate. N-(L-Arginino)succinate <=> Fumarate + L-Arginine (R01086, EC 4.3.2.1). Catalysed by argininosuccinate lyase: BurJV3_2739.

The pathway described above: Alanine, aspartate and glutamate metabolism - Stenotrophomonas maltophilia JV3
KEGG pathway buj00250
Class: Metabolism > Amino acid metabolism
